Cardiolipin Biosynthesis CL(12:0(3-OH)/15:0cyclo/12:0(3-OH)/15:0cyclo) (SMP0669940)

Organism: Escherichia coli (strain SE11)
Category: Metabolite Pathway / Metabolic
Propagated by homology from SMP0631252

Summary:
Phospholipids are membrane components in E. coli. The major phospholipids of E. coli are phosphatidylethanolamine, phosphatidylglycerol, and cardiolipin. All phospholipids contain sn-glycerol-3-phosphate esterified with fatty acids at the sn-1 and sn-2 positions. The reaction starts from a glycerone phosphate (dihydroxyacetone phosphate) produced in glycolysis. The glycerone phosphate is transformed into an sn-glycerol 3-phosphate (glycerol 3 phosphate) by NADPH-driven glycerol-3-phosphate dehydrogenase. sn-Glycerol 3-phosphate is transformed to a 1-acyl-sn-glycerol 3-phosphate (lysophosphatidic acid). This can be achieved by an sn-glycerol-3-phosphate acyltransferase that interacts either with a long-chain acyl-CoA or with an acyl-[acp]. The 1-acyl-sn-glycerol 3-phosphate is transformed into a 1,2-diacyl-sn-glycerol 3-phosphate (phosphatidic acid) through a 1-acylglycerol-3-phosphate O-acyltransferase. This compound is then converted into a CPD-diacylglycerol through a CTP phosphatidate cytididyltransferase. CPD-diacylglycerol can be transformed either into an L-1-phosphatidylserine or an L-1-phosphatidylglycerol-phosphate through a phosphatidylserine synthase or a phosphatidylglycerophosphate synthase, respectively. The L-1-phosphatidylserine transforms into L-1-phosphatidylethanolamine through a phosphatidylserine decarboxylase. On the other hand, L-1-phosphatidylglycerol-phosphate gets transformed into an L-1-phosphatidyl-glycerol through a phosphatidylglycerophosphatase. These 2 products combine to produce a cardiolipin and an ethanolamine. The L-1 phosphatidyl-glycerol can also interact with cardiolipin synthase resulting in a glycerol and a cardiolipin.